Urea cycle in Escherichia coli O104 H4 str 11 02030
Subsystem of AGORA2 Escherichia coli O104 H4 str 11 02030, a genome-scale metabolic model of Escherichia coli O104 H4 str 11 02030, version 2.01. It holds 9 reactions and 20 genes.

- Acetyl-CoA + L-glutamate -> N-acetyl-L-glutamate(2-) + CoA + H+ in the cytosol. N-acetylglutamate synthase (EC 2.3.1.1), encoded by 1240768.3.1129_1.peg.
- N(2)-acetyl-L-ornithine + H2O <-> Acetate + Ornithine in the cytosol. Acetylornithine deacetylase, reversible (EC 3.5.1.14, 3.5.1.16), encoded by 1240768.3.1781_8.peg or 1240768.3.4753_14.peg or 1240768.3.5364_10.peg or 1240768.3.951_14.peg.
- L-arginine + Glycine <-> guanidinoacetic acid + Ornithine in the cytosol. Glycine Amidinotransferase, Cytosolic (EC 2.1.4.1), encoded by BAE56_RS13490 or BAE56_RS21245 or BAE56_RS03860 or BAE56_RS16310 or WP_000130189.1.
- Carbamoyl phosphate + Ornithine <-> L-citrulline + H+ + phosphate in the cytosol. ornithine carbamoyltransferase (EC 2.1.3.3), encoded by 1240768.3.3083_21.peg.
- H+ + Ornithine -> CO2 + Putrescine in the cytosol. Ornithine Decarboxylase (EC 4.1.1.17), encoded by (WP_001297242.1 or BAE56_RS06475 or BAE56_RS19755 or WP_000839766.1) or (BAE56_RS05750 or WP_001120711.1).
- S-Adenosylmethioninamine + Putrescine -> 5-Methylthioadenosine + H+ + Spermidine in the cytosol. Spermidine Synthase (EC 2.5.1.16), encoded by BAE56_RS16875.
- 2-acetamido-5-oxopentanoate + NADP+ + phosphate <-> N-acetyl-L-gamma-glutamyl phosphate(3-) + H+ + NADPH in the cytosol. N-acetyl-g-glutamyl-phosphate reductase (EC 1.2.1.38), encoded by 1240768.3.2727.peg.
- L-Glutamate 5-semialdehyde -> 1-Pyrroline-5-carboxylate + H2O + H+ in the cytosol. L-Glutamate 5-Semialdehyde Dehydratase (Spontaneous), no gene assigned.
- L-glutamine + Pyruvate -> 2-oxoglutaramate + L-alanine in the cytosol. L-Glutamine:Pyruvate Aminotransferase (EC 2.6.1.15), encoded by WP_000069260.1.

Genes: 1240768.3.1129_1.peg, 1240768.3.1781_8.peg, 1240768.3.4753_14.peg, 1240768.3.5364_10.peg, 1240768.3.951_14.peg, 1240768.3.2727.peg, BAE56_RS13490, BAE56_RS21245, BAE56_RS03860, BAE56_RS16310, WP_000130189.1, 1240768.3.3083_21.peg, WP_001297242.1, BAE56_RS06475, BAE56_RS19755, WP_000839766.1, BAE56_RS05750, WP_001120711.1, BAE56_RS16875, WP_000069260.1